# Metabolic pathways - Salvelinus sp. IW2-2015 (Arctic char) (part 13 of 14)
KEGG pathway salp01100
Organism: Salvelinus sp. IW2-2015 (Arctic char) (Eukaryotes > Animals > Fishes > other Teleostei)
The steps and any description are KEGG's general ones. This genome's genes are matched to them by orthology.

## Further reactions
1-(1-Alkenyl)-sn-glycero-3-phosphoethanolamine <=> sn-Glycero-3-phosphoethanolamine. 1-(1-Alkenyl)-sn-glycero-3-phosphoethanolamine + H2O <=> Aldehyde + sn-Glycero-3-phosphoethanolamine (R03415, EC 3.3.2.2). Catalysed by alkenylglycerophosphocholine hydrolase: tmem86a (111961982).
N6,N6,N6-Trimethyl-L-lysine <=> (3S)-3-Hydroxy-N6,N6,N6-trimethyl-L-lysine. N6,N6,N6-Trimethyl-L-lysine + 2-Oxoglutarate + Oxygen <=> (3S)-3-Hydroxy-N6,N6,N6-trimethyl-L-lysine + Succinate + CO2 (R03451, EC 1.14.11.8). Catalysed by trimethyllysine dioxygenase: 111950794, 111964143.
1D-myo-Inositol 3,4,5,6-tetrakisphosphate <=> 1D-myo-Inositol 1,3,4,5,6-pentakisphosphate. ATP + 1D-myo-Inositol 3,4,5,6-tetrakisphosphate <=> ADP + 1D-myo-Inositol 1,3,4,5,6-pentakisphosphate (R03479, EC 2.7.1.134). Catalysed by inositol-1,3,4-trisphosphate 5/6-kinase / inositol-tetrakisphosphate 1-kinase: 111949749, itpk1a, 111963320, itpk1b.
Phylloquinone <=> Vitamin K1 epoxide. Phylloquinone + Oxidized dithiothreitol + H2O <=> Vitamin K1 epoxide + Dithiothreitol (R03511, EC 1.17.4.4). Catalysed by vitamin-K-epoxide reductase (warfarin-sensitive): vkorc1 (111951604), 111963498, 111980926.
Vitamin K1 epoxide <=> Phylloquinol. Gla protein + Vitamin K1 epoxide + H2O <=> Gla protein precursor + Phylloquinol + CO2 + Oxygen (R05144, EC 4.1.1.90). Catalysed by vitamin K-dependent gamma-carboxylase: ggcx (111964110).
2-Hydroxyglutarate <=> 2-Oxoglutarate. 2-Hydroxyglutarate + FAD <=> 2-Oxoglutarate + FADH2 (R03534, EC 1.1.99.2). Catalysed by 2-hydroxyglutarate dehydrogenase: l2hgdh (112074717).
Carbamate <=> Carbamoyl phosphate. ATP + Carbamate <=> ADP + Carbamoyl phosphate (R01395, EC 6.3.5.5). Catalysed by carbamoyl-phosphate synthase / aspartate carbamoyltransferase / dihydroorotase: 111954105, cad.
L-Selenocysteine <=> L-Alanine + Hydrogen selenide. L-Selenocysteine + Reduced acceptor <=> Hydrogen selenide + L-Alanine + Acceptor (R03599, EC 4.4.1.16). Catalysed by selenocysteine lyase: scly (112072553).
Hydrogen selenide <=> Selenophosphoric acid. ATP + Hydrogen selenide + H2O <=> AMP + Selenophosphoric acid + Orthophosphate (R03595, EC 2.7.9.3). Catalysed by selenide, water dikinase: 111952137, sephs1 (111962552), sephs3 (112075691).
Selenophosphoric acid <=> L-Selenocysteinyl-tRNA(Sec). O-Phosphoseryl-tRNA(Sec) + Selenophosphoric acid + H2O <=> L-Selenocysteinyl-tRNA(Sec) + 2 Orthophosphate (R08224, EC 2.9.1.2). Catalysed by O-phospho-L-seryl-tRNASec:L-selenocysteinyl-tRNA synthase: sepsecs (111951720).
Linoleate <=> Phosphatidylcholine. Phosphatidylcholine + H2O <=> 1-Acyl-sn-glycero-3-phosphocholine + Linoleate (R07064, EC 3.1.1.4). Catalysed by secretory phospholipase A2: 111949941, 111950505, 111957543, 111963655, 111974663, 111974665, 111975153, 111980488, 111981698, 111982298, pla2g3, 112073888, 112073889, 112074112, pla2g12a, 112074600, proca1; phospholipase B1, membrane-associated: plb1, si:dkey-177p2.18, 112068685; cytosolic phospholipase A2: 111971555, pla2g4ab, pla2g4f.1, pla2g4aa; calcium-independent phospholipase A2: pla2g6; HRAS-like suppressor 3: 111964201, 111965937, 111965938, 111967267.
Glutaminyl-tRNA <=> L-Glutamine. ATP + L-Glutamine + tRNA(Gln) <=> AMP + Diphosphate + Glutaminyl-tRNA (R03652, EC 6.1.1.18). Catalysed by glutaminyl-tRNA synthetase: qars1 (111976798).
L-Dopachrome <=> 5,6-Dihydroxyindole-2-carboxylate (R03673, EC 5.3.3.12). Catalysed by dopachrome tautomerase: dct (111975947).
5,6-Dihydroxyindole-2-carboxylate <=> 5,6-Indolequinone-2-carboxylic acid. 2 5,6-Dihydroxyindole-2-carboxylate + Oxygen <=> 2 5,6-Indolequinone-2-carboxylic acid + 2 H2O (R08965, EC 1.14.18.-). Catalysed by tyrosinase-related protein 1: 111954122, 111960425, 112078243.
5,6-Dihydroxyindole <=> Indole-5,6-quinone. 2 5,6-Dihydroxyindole + Oxygen <=> 2 Indole-5,6-quinone + 2 H2O (R04884, EC 1.14.18.1). Catalysed by tyrosinase: 111955187, 112073729.
2-Dehydro-3-deoxy-L-fuconate <=> L-Fuconate. L-Fuconate <=> 2-Dehydro-3-deoxy-L-fuconate + H2O (R03688, EC 4.2.1.68). Catalysed by L-fuconate dehydratase: enosf1 (111977266).
Aminoacetone <=> Methylglyoxal. Aminoacetone + H2O + Oxygen <=> Methylglyoxal + Ammonia + Hydrogen peroxide (R02529, EC 1.4.3.21, 1.4.3.4). Catalysed by monoamine oxidase: 111980245; primary-amine oxidase: 111980559, aoc2.
Linoleoyl-CoA <=> gamma-Linolenoyl-CoA. Linoleoyl-CoA + 2 Ferrocytochrome b5 + Oxygen + 2 H+ <=> gamma-Linolenoyl-CoA + 2 Ferricytochrome b5 + 2 H2O (R03814, EC 1.14.19.3). Catalysed by acyl-CoA 6-desaturase (Delta-6 desaturase): fads2 (112071110).
Phylloquinone <=> Phylloquinol. Phylloquinone + NADH + H+ <=> Phylloquinol + NAD+ (R03816, EC 1.6.5.2). Catalysed by NAD(P)H dehydrogenase (quinone): 111959830, 112079304.
Tryparedoxin <=> Tryparedoxin disulfide. 2'-Deoxyribonucleoside diphosphate + Tryparedoxin disulfide + H2O <=> Ribonucleoside diphosphate + Tryparedoxin (R08363, EC 1.17.4.1). Catalysed by ribonucleoside-diphosphate reductase subunit M1: 111950589, 111980701; ribonucleoside-diphosphate reductase subunit M2: 111954357, rrm2.
Protein lysine <=> Protein N6-methyl-L-lysine. Protein lysine + S-Adenosyl-L-methionine <=> Protein N6-methyl-L-lysine + S-Adenosyl-L-homocysteine (R03875, EC 2.1.1.354, 2.1.1.355, 2.1.1.356, 2.1.1.357, 2.1.1.359, 2.1.1.360, 2.1.1.361, 2.1.1.364, 2.1.1.367, 2.1.1.370, 2.1.1.371). Catalysed by [histone H3]-lysine9 N-methyltransferase (ecotropic virus integration site 1 protein): 111949772, mecom (111982777); [histone H3]-lysine4 N-trimethyltransferase ASH1L: ash1l (111955046), 112070639; [histone H3]-lysine4 N-trimethyltransferase MLL1: kmt2a (111949850), 111960556; [histone H3]-lysine4 N-trimethyltransferase MLL2: 111966806, 111976311; [histone H3]-lysine4 N-trimethyltransferase MLL3: kmt2ca (111953862), 111956861, 111957019, 111973505, 111979462; [histone H3]-lysine9 N-trimethyltransferase SUV39H: 111966328, 111966640, 111976965; [histone H3]-lysine9 N-trimethyltransferase EHMT: 111955128, 111961709, ehmt1b (111963944), ehmt1a (111974241); [histone H3]-lysine4 N-trimethyltransferase SETD1: setd1ba (111961475), 111974001, 111980138; [histone H3]-lysine36 N-trimethyltransferase: setd2 (112076057); [histone H3]-lysine4 N-dimethyltransferase / [histone H3]-lysine27 N-dimethyltransferase: 111958177, 111974608; [histone H3]-lysine4/36 N-trimethyltransferase SMYD: smyd1b (111958015), 111961575, smyd3 (111963115), 111964056, 111973450, 112074747; [histone H3]-lysine79 N-trimethyltransferase: 111972106, 111975388; [histone H4]-lysine20 N-methyltransferase SETD8: 111958152, 111961353, 111974204, kmt5a (111981803); [histone H3]-lysine27 N-trimethyltransferase EZH2: ezh2 (111972867); [histone H3]-lysine4 N-methyltransferase: setd7 (111965713); [histone H3]-lysine9 N-trimethyltransferase PRDM2: prdm2a (111966408), prdm2b (111970560), 111977900; [histone H3]-lysine36 N-dimethyltransferase SETMAR: setmar (111969330); [histone H3]-lysine4 N-trimethyltransferase MLL4: 111955007, kmt2ba (111955466), 111958933, 111964605; [histone H3]-lysine36 N-dimethyltransferase NSD1: 111950608, 111981370; [histone H3]-lysine27 N-trimethyltransferase EZH1: ezh1 (111980227); [histone H3]-lysine9 N-trimethyltransferase SETDB2: setdb2 (112075710); [histone H4]-lysine20 N-methyltransferase PRDM6: prdm6 (111973725); [histone H3]-lysine4 N-trimethyltransferase PRDM7/9: 111965586, 111967979, 111978309, 112070176; [histone H3]-lysine9 N-methyltransferase: prdm16 (111966356), 111976939.
Protein N6-methyl-L-lysine <=> Protein N6,N6-dimethyl-L-lysine. S-Adenosyl-L-methionine + Protein N6-methyl-L-lysine <=> S-Adenosyl-L-homocysteine + Protein N6,N6-dimethyl-L-lysine (R04866, EC 2.1.1.354, 2.1.1.355, 2.1.1.356, 2.1.1.357, 2.1.1.359, 2.1.1.360, 2.1.1.362, 2.1.1.370, 2.1.1.371). Catalysed by [histone H3]-lysine4 N-trimethyltransferase ASH1L: ash1l, 112070639; [histone H3]-lysine4 N-trimethyltransferase MLL1: kmt2a, 111960556; [histone H3]-lysine4 N-trimethyltransferase MLL2: 111966806, 111976311; [histone H3]-lysine4 N-trimethyltransferase MLL3: kmt2ca, 111956861, 111957019, 111973505, 111979462; [histone H3]-lysine9 N-trimethyltransferase SUV39H: 111966328, 111966640, 111976965; [histone H3]-lysine9 N-trimethyltransferase EHMT: 111955128, 111961709, ehmt1b, ehmt1a; [histone H3]-lysine4 N-trimethyltransferase SETD1: setd1ba, 111974001, 111980138; [histone H3]-lysine36 N-trimethyltransferase: setd2; [histone H3]-lysine4 N-dimethyltransferase / [histone H3]-lysine27 N-dimethyltransferase: 111958177, 111974608; [histone H3]-lysine4/36 N-trimethyltransferase SMYD: smyd1b, 111961575, smyd3, 111964056, 111973450, 112074747; [histone H3]-lysine79 N-trimethyltransferase: 111972106, 111975388; [histone H4]-N-methyl-L-lysine20 N-methyltransferase: kmt5b (111952187), 111962386, 111968141, kmt5c (111982123); [histone H3]-lysine27 N-trimethyltransferase EZH2: ezh2; [histone H3]-lysine9 N-trimethyltransferase PRDM2: prdm2a, prdm2b, 111977900; [histone H3]-lysine36 N-dimethyltransferase SETMAR: setmar; [histone H3]-lysine4 N-trimethyltransferase MLL4: 111955007, kmt2ba, 111958933, 111964605; [histone H3]-lysine36 N-dimethyltransferase NSD1: 111950608, 111981370; [histone H3]-lysine27 N-trimethyltransferase EZH1: ezh1; [histone H3]-lysine9 N-trimethyltransferase SETDB2: setdb2; [histone H3]-lysine4 N-trimethyltransferase PRDM7/9: 111965586, 111967979, 111978309, 112070176.
Protein N6,N6-dimethyl-L-lysine <=> Protein N6,N6,N6-trimethyl-L-lysine. S-Adenosyl-L-methionine + Protein N6,N6-dimethyl-L-lysine <=> S-Adenosyl-L-homocysteine + Protein N6,N6,N6-trimethyl-L-lysine (R04867, EC 2.1.1.354, 2.1.1.355, 2.1.1.356, 2.1.1.359, 2.1.1.360, 2.1.1.366). Catalysed by [histone H3]-lysine4 N-trimethyltransferase ASH1L: ash1l, 112070639; [histone H3]-lysine4 N-trimethyltransferase MLL1: kmt2a, 111960556; [histone H3]-lysine4 N-trimethyltransferase MLL2: 111966806, 111976311; [histone H3]-lysine4 N-trimethyltransferase MLL3: kmt2ca, 111956861, 111957019, 111973505, 111979462; [histone H3]-lysine9 N-trimethyltransferase SUV39H: 111966328, 111966640, 111976965; [histone H3]-lysine9 N-trimethyltransferase EHMT: 111955128, 111961709, ehmt1b, ehmt1a; [histone H3]-N6,N6-dimethyl-lysine9 N-methyltransferase: 111955709, setdb1b (111964582); [histone H3]-lysine4 N-trimethyltransferase SETD1: setd1ba, 111974001, 111980138; [histone H3]-lysine36 N-trimethyltransferase: setd2; [histone H3]-lysine4 N-dimethyltransferase / [histone H3]-lysine27 N-dimethyltransferase: 111958177, 111974608; [histone H3]-lysine4/36 N-trimethyltransferase SMYD: smyd1b, 111961575, smyd3, 111964056, 111973450, 112074747; [histone H3]-lysine79 N-trimethyltransferase: 111972106, 111975388; [histone H3]-lysine27 N-trimethyltransferase EZH2: ezh2; [histone H3]-lysine9 N-trimethyltransferase PRDM2: prdm2a, prdm2b, 111977900; [histone H3]-lysine4 N-trimethyltransferase MLL4: 111955007, kmt2ba, 111958933, 111964605; [histone H3]-lysine36 N-dimethyltransferase NSD1: 111950608, 111981370; [histone H3]-lysine27 N-trimethyltransferase EZH1: ezh1; [histone H3]-lysine9 N-trimethyltransferase SETDB2: setdb2; [histone H3]-lysine4 N-trimethyltransferase PRDM7/9: 111965586, 111967979, 111978309, 112070176.
Glutaminyl-tRNA <=> L-Glutamyl-tRNA(Gln). Glutaminyl-tRNA + L-Glutamate + Orthophosphate + ADP <=> L-Glutamyl-tRNA(Gln) + L-Glutamine + ATP + H2O (R03905, EC 6.3.5.7). Catalysed by aspartyl-tRNA(Asn)/glutamyl-tRNA(Gln) amidotransferase subunit A: qrsl1 (111963135); aspartyl-tRNA(Asn)/glutamyl-tRNA(Gln) amidotransferase subunit B: gatb (111958303); aspartyl-tRNA(Asn)/glutamyl-tRNA(Gln) amidotransferase subunit C: gatc (111974149).
Chondroitin <=> Dermatan (R04104, EC 5.1.3.19). Catalysed by chondroitin-glucuronate 5-epimerase: 111953249, 111954022, 111972814, dsela (112071677).
3-Hydroxyisovaleryl-CoA <=> 3-Methylcrotonyl-CoA. 3-Hydroxyisovaleryl-CoA <=> 3-Methylcrotonyl-CoA + H2O (R04137, EC 4.2.1.17). Catalysed by enoyl-CoA hydratase: echs1; enoyl-CoA hydratase / 3-hydroxyacyl-CoA dehydrogenase / 3,2-trans-enoyl-CoA isomerase: ehhadh; enoyl-CoA hydratase / long-chain 3-hydroxyacyl-CoA dehydrogenase: hadhab, 112071018.
2-Acyl-1-alkyl-sn-glycero-3-phosphate <=> 1-Alkyl-2-acylglycerol. 2-Acyl-1-alkyl-sn-glycero-3-phosphate + H2O <=> 1-Alkyl-2-acylglycerol + Orthophosphate (R04162, EC 3.1.3.4). Catalysed by phospholipid phosphatase: plpp2a, 111957262, 111958007, 111961293, 111972255, plpp3, 111975039, 111975818, 111979439, 111980881, ppap2d, 112073223.
Globoside <=> alpha-D-Galactosyl-(1->4)-beta-D-galactosyl-(1->4)-beta-D-glucosyl-(1<->1)-ceramide. alpha-D-Galactosyl-(1->4)-beta-D-galactosyl-(1->4)-beta-D-glucosyl-(1<->1)-ceramide + N-Acetyl-D-galactosamine <=> Globoside + H2O (R04184, EC 3.2.1.52). Catalysed by hexosaminidase: 111961814, 111963832, 112071529.
alpha-D-Galactosyl-(1->4)-beta-D-galactosyl-(1->4)-beta-D-glucosyl-(1<->1)-ceramide <=> Lactosylceramide. alpha-D-Galactosyl-(1->4)-beta-D-galactosyl-(1->4)-beta-D-glucosyl-(1<->1)-ceramide + H2O <=> D-Galactose + Lactosylceramide (R03618, EC 3.2.1.22). Catalysed by alpha-galactosidase: gla.
(2S,3S)-3-Hydroxy-2-methylbutanoyl-CoA <=> 2-Methylacetoacetyl-CoA. (2S,3S)-3-Hydroxy-2-methylbutanoyl-CoA + NAD+ <=> 2-Methylacetoacetyl-CoA + NADH + H+ (R04203, EC 1.1.1.178, 1.1.1.35). Catalysed by 3-hydroxyacyl-CoA dehydrogenase: hadh; enoyl-CoA hydratase / 3-hydroxyacyl-CoA dehydrogenase / 3,2-trans-enoyl-CoA isomerase: ehhadh; 3-hydroxyacyl-CoA dehydrogenase / 3-hydroxy-2-methylbutyryl-CoA dehydrogenase: hsd17b10 (112075320).
(2S,3S)-3-Hydroxy-2-methylbutanoyl-CoA <=> 2-Methylbut-2-enoyl-CoA. (2S,3S)-3-Hydroxy-2-methylbutanoyl-CoA <=> 2-Methylbut-2-enoyl-CoA + H2O (R04204, EC 4.2.1.17). Catalysed by enoyl-CoA hydratase: echs1; enoyl-CoA hydratase / 3-hydroxyacyl-CoA dehydrogenase / 3,2-trans-enoyl-CoA isomerase: ehhadh; enoyl-CoA hydratase / long-chain 3-hydroxyacyl-CoA dehydrogenase: hadhab, 112071018.
2-Methylbut-2-enoyl-CoA <=> (S)-2-Methylbutanoyl-CoA. (S)-2-Methylbutanoyl-CoA + Acceptor <=> 2-Methylbut-2-enoyl-CoA + Reduced acceptor (R03172, EC 1.3.8.1, 1.3.8.5, 1.3.8.7). Catalysed by butyryl-CoA dehydrogenase: 111963875, acads; acyl-CoA dehydrogenase: acadm; short-chain 2-methylacyl-CoA dehydrogenase: 112075854.
2-Aminoethylphosphonate <=> CMP-2-aminoethylphosphonate. CTP + 2-Aminoethylphosphonate <=> Diphosphate + CMP-2-aminoethylphosphonate (R04247, EC 2.7.7.14). Catalysed by ethanolamine-phosphate cytidylyltransferase: 112077504.
CMP-2-aminoethylphosphonate <=> Diacylglyceryl-2-aminoethylphosphonate. CMP-2-aminoethylphosphonate + 1,2-Diacyl-sn-glycerol <=> CMP + Diacylglyceryl-2-aminoethylphosphonate (R04920, EC 2.7.8.1). Catalysed by choline/ethanolamine phosphotransferase: 111963366, 111966379, 111970364, 111976690.
trans-3-Hydroxy-L-proline <=> 1-Pyrroline-2-carboxylate. trans-3-Hydroxy-L-proline <=> 1-Pyrroline-2-carboxylate + H2O (R04374, EC 4.2.1.77). Catalysed by trans-L-3-hydroxyproline dehydratase: l3hypdh (111954005).
1-(1-Alkenyl)-sn-glycero-3-phosphoethanolamine <=> O-1-Alk-1-enyl-2-acyl-sn-glycero-3-phosphoethanolamine. Acyl-CoA + 1-(1-Alkenyl)-sn-glycero-3-phosphoethanolamine <=> CoA + O-1-Alk-1-enyl-2-acyl-sn-glycero-3-phosphoethanolamine (R04413, EC 2.3.1.121). Catalysed by lysophospholipid acyltransferase: lpcat4.
O-1-Alk-1-enyl-2-acyl-sn-glycero-3-phosphoethanolamine <=> 1-Alkyl-2-acylglycerophosphoethanolamine. 1-Alkyl-2-acylglycerophosphoethanolamine + 2 Ferrocytochrome b5 + Oxygen + 2 H+ <=> O-1-Alk-1-enyl-2-acyl-sn-glycero-3-phosphoethanolamine + 2 Ferricytochrome b5 + 2 H2O (R04571, EC 1.14.19.77). Catalysed by plasmanylethanolamine desaturase: peds1a (111962343), peds1b (111976475).
O-1-Alk-1-enyl-2-acyl-sn-glycero-3-phosphoethanolamine <=> 1-Alkenyl-2-acylglycerol. O-1-Alk-1-enyl-2-acyl-sn-glycero-3-phosphoethanolamine + CMP <=> 1-Alkenyl-2-acylglycerol + CDP-ethanolamine (R07384, EC 2.7.8.1). Catalysed by choline/ethanolamine phosphotransferase: 111963366, 111966379, 111970364, 111976690.
O-1-Alk-1-enyl-2-acyl-sn-glycero-3-phosphoethanolamine <=> 2-Acyl-1-(1-alkenyl)-sn-glycero-3-phosphate. O-1-Alk-1-enyl-2-acyl-sn-glycero-3-phosphoethanolamine + H2O <=> 2-Acyl-1-(1-alkenyl)-sn-glycero-3-phosphate + Ethanolamine (R07385, EC 3.1.4.4). Catalysed by phospholipase D1/2: pld2, 111973160, 111980817; phospholipase D3/4: 111963226, 111982799, 111982801, 112068201.
Phosphatidylinositol-3,4,5-trisphosphate <=> 1-Phosphatidyl-D-myo-inositol 4,5-bisphosphate. Phosphatidylinositol-3,4,5-trisphosphate + H2O <=> 1-Phosphatidyl-D-myo-inositol 4,5-bisphosphate + Orthophosphate (R04513, EC 3.1.3.67). Catalysed by phosphatidylinositol-3,4,5-trisphosphate 3-phosphatase and dual-specificity protein phosphatase PTEN: 111951781, 111967778, 111978075, ptenb.
Phosphatidylinositol-3,4,5-trisphosphate <=> 1-Phosphatidyl-D-myo-inositol 4,5-bisphosphate. ATP + 1-Phosphatidyl-D-myo-inositol 4,5-bisphosphate <=> ADP + Phosphatidylinositol-3,4,5-trisphosphate (R04545, EC 2.7.1.153). Catalysed by phosphatidylinositol-4,5-bisphosphate 3-kinase catalytic subunit alpha/beta/delta: 111949408, 111956562, 111960775, pik3cd (111966495), pik3ca (111975375); phosphatidylinositol-4,5-bisphosphate 3-kinase catalytic subunit gamma: pik3cg (111950351), 111951534, si:rp71-17i16.5 (111966435).
D-Galactosyl-N-acetyl-D-galactosaminyl-(N-acetylneuraminyl)-D-galactosyl-D-glucosylceramide <=> N-Acetyl-D-galactosaminyl-(N-acetylneuraminyl)-D-galactosyl-D-glucosylceramide. D-Galactosyl-N-acetyl-D-galactosaminyl-(N-acetylneuraminyl)-D-galactosyl-D-glucosylceramide + H2O <=> N-Acetyl-D-galactosaminyl-(N-acetylneuraminyl)-D-galactosyl-D-glucosylceramide + D-Galactose (R04633, EC 3.2.1.23). Catalysed by beta-galactosidase: glb1.
N-Acetyl-D-galactosaminyl-(N-acetylneuraminyl)-D-galactosyl-D-glucosylceramide <=> GM3. N-Acetyl-D-galactosaminyl-(N-acetylneuraminyl)-D-galactosyl-D-glucosylceramide + H2O <=> GM3 + N-Acetyl-D-galactosamine (R04586, EC 3.2.1.52). Catalysed by hexosaminidase: 111961814, 111963832, 112071529.
GM3 <=> Lactosylceramide. Lactosylceramide + N-Acetylneuraminate <=> GM3 + H2O (R03491, EC 3.2.1.18). Catalysed by sialidase-1: 111954962, 111955681; sialidase-2/3/4: 111950771, neu3.
17alpha,21-Dihydroxy-5beta-pregnane-3,11,20-trione <=> Cortisone. 17alpha,21-Dihydroxy-5beta-pregnane-3,11,20-trione + NADP+ <=> Cortisone + NADPH + H+ (R02893, EC 1.3.1.3). Catalysed by 3-oxo-5-beta-steroid 4-dehydrogenase: akr1d1.
Dihydrocortisol <=> Cortisol. Dihydrocortisol + NADP+ <=> Cortisol + NADPH + H+ (R02841, EC 1.3.1.3). Catalysed by 3-oxo-5-beta-steroid 4-dehydrogenase: akr1d1.
21-Deoxycortisol <=> 11beta-Hydroxyprogesterone. 21-Deoxycortisol + [Oxidized NADPH---hemoprotein reductase] + H2O <=> 11beta-Hydroxyprogesterone + [Reduced NADPH---hemoprotein reductase] + Oxygen (R04852, EC 1.14.14.19). Catalysed by steroid 17alpha-monooxygenase / 17alpha-hydroxyprogesterone deacetylase: cyp17a1, 112078788.
5-Hydroxyindoleacetaldehyde <=> 5-Hydroxyindoleacetate. 5-Hydroxyindoleacetaldehyde + NAD+ + H2O <=> 5-Hydroxyindoleacetate + H+ + NADH (R04903, EC 1.2.1.3). Catalysed by aldehyde dehydrogenase (NAD+): 111950330, 111964887, 111967313, aldh16a1, 112074184, 112074291; aldehyde dehydrogenase family 9 member A1: aldh9a1b, aldh9a1a.1; aldehyde dehydrogenase family 7 member A1: aldh7a1.
5-Hydroxyindoleacetaldehyde <=> 5-Hydroxyindoleacetate. 5-Hydroxyindoleacetaldehyde + Oxygen + H2O <=> 5-Hydroxyindoleacetate + Hydrogen peroxide (R04904, EC 1.2.3.1). Catalysed by aldehyde oxidase: aox5, aox6.
5-Hydroxykynurenamine <=> 4,6-Dihydroxyquinoline. 5-Hydroxykynurenamine + H2O + Oxygen <=> 4,6-Dihydroxyquinoline + Ammonia + Hydrogen peroxide + H2O (R04908, EC 1.4.3.4). Catalysed by monoamine oxidase: 111980245.
5-Hydroxykynurenamine <=> 5-Hydroxykynurenine. 5-Hydroxykynurenamine + CO2 <=> 5-Hydroxykynurenine (R04909, EC 4.1.1.28). Catalysed by aromatic-L-amino-acid/L-tryptophan decarboxylase: 111958643, ddc.
Se-Methyl-L-selenocysteine <=> Methaneselenol. Se-Methyl-L-selenocysteine + H2O <=> Pyruvate + Ammonia + Methaneselenol (R09366, EC 4.4.1.1, 4.4.1.13). Catalysed by kynurenine---oxoglutarate transaminase / cysteine-S-conjugate beta-lyase / glutamine---phenylpyruvate transaminase: kyat1, kyat3; cystathionine gamma-lyase: 111952371, 111975559.
L-Selenocystathionine <=> Selenohomocysteine. L-Selenocystathionine + H2O <=> Selenohomocysteine + Ammonia + Pyruvate (R04941, EC 4.4.1.13). Catalysed by kynurenine---oxoglutarate transaminase / cysteine-S-conjugate beta-lyase / glutamine---phenylpyruvate transaminase: kyat1, kyat3.
L-Selenomethionine <=> Methaneselenol. L-Selenomethionine + H2O <=> Methaneselenol + Ammonia + 2-Oxobutanoate (R04770, EC 4.4.1.1). Catalysed by cystathionine gamma-lyase: 111952371, 111975559.
L-Selenomethionine <=> Selenomethionyl-tRNA(Met). ATP + L-Selenomethionine + tRNA(Met) <=> AMP + Diphosphate + Selenomethionyl-tRNA(Met) (R04773, EC 6.1.1.10). Catalysed by methionyl-tRNA synthetase: mars2 (111965887), mars1 (111970988).
D-Urobilinogen <=> Bilirubin beta-diglucuronide. Bilirubin beta-diglucuronide + 2 H2O + 3 Reduced acceptor <=> D-Urobilinogen + 2 D-Glucuronate + 3 Acceptor (R04979, EC 3.2.1.31). Catalysed by beta-glucuronidase: 111963499, 111981126.
GA1 <=> GA2. GA1 + H2O <=> GA2 + D-Galactose (R05112, EC 3.2.1.23). Catalysed by beta-galactosidase: glb1.
GA2 <=> Lactosylceramide. GA2 + H2O <=> Lactosylceramide + N-Acetyl-D-galactosamine (R03492, EC 3.2.1.52). Catalysed by hexosaminidase: 111961814, 111963832, 112071529.
trans-3-Chloroacrylic acid <=> trans-3-Chloroallyl aldehyde. trans-3-Chloroallyl aldehyde + H2O <=> trans-3-Chloroacrylic acid + 2 H+ (R05237, EC 1.2.1.3). Catalysed by aldehyde dehydrogenase (NAD+): 111950330, 111964887, 111967313, aldh16a1, 112074184, 112074291.
trans-3-Chloroallyl aldehyde <=> trans-3-Chloro-2-propene-1-ol. trans-3-Chloro-2-propene-1-ol + NAD+ <=> trans-3-Chloroallyl aldehyde + NADH + H+ (R05233, EC 1.1.1.1). Catalysed by S-(hydroxymethyl)glutathione dehydrogenase / alcohol dehydrogenase: 111965824, 111968614.
cis-3-Chloroacrylic acid <=> cis-3-Chloroallyl aldehyde. cis-3-Chloroallyl aldehyde + H2O <=> cis-3-Chloroacrylic acid + 2 H+ (R05238, EC 1.2.1.3). Catalysed by aldehyde dehydrogenase (NAD+): 111950330, 111964887, 111967313, aldh16a1, 112074184, 112074291.
cis-3-Chloroallyl aldehyde <=> cis-3-Chloro-2-propene-1-ol. cis-3-Chloro-2-propene-1-ol + NAD+ <=> cis-3-Chloroallyl aldehyde + NADH + H+ (R05234, EC 1.1.1.1). Catalysed by S-(hydroxymethyl)glutathione dehydrogenase / alcohol dehydrogenase: 111965824, 111968614.
Chloroacetic acid <=> Chloroacetaldehyde. Chloroacetaldehyde + NAD+ + H2O <=> Chloroacetic acid + NADH + H+ (R05286, EC 1.2.1.3). Catalysed by aldehyde dehydrogenase (NAD+): 111950330, 111964887, 111967313, aldh16a1, 112074184, 112074291.
cis-2-Chloro-4-carboxymethylenebut-2-en-1,4-olide <=> 2-Chloromaleylacetate. cis-2-Chloro-4-carboxymethylenebut-2-en-1,4-olide + H2O <=> 2-Chloromaleylacetate (R05511, EC 3.1.1.45). Catalysed by carboxymethylenebutenolidase: cmbl.
Reduced riboflavin <=> Riboflavin. Reduced riboflavin + NADP+ <=> Riboflavin + NADPH + H+ (R05707, EC 1.5.1.30). Catalysed by biliverdin reductase / flavin reductase: 111982788, 111982809.
1-Phosphatidyl-1D-myo-inositol 3,5-bisphosphate <=> 1-Phosphatidyl-1D-myo-inositol 3-phosphate. ATP + 1-Phosphatidyl-1D-myo-inositol 3-phosphate <=> ADP + 1-Phosphatidyl-1D-myo-inositol 3,5-bisphosphate (R05802, EC 2.7.1.150). Catalysed by 1-phosphatidylinositol-3-phosphate 5-kinase: 111959250, 111976857.
Sialyl-Tn antigen <=> Tn antigen. CMP-N-acetylneuraminate + Tn antigen <=> CMP + Sialyl-Tn antigen (R05911, EC 2.4.3.3). Catalysed by alpha-N-acetylgalactosaminide alpha-2,6-sialyltransferase (sialyltransferase 7A): 111968151.
GD1a <=> GM1b. CMP-N-acetylneuraminate + GM1b <=> CMP + GD1a (R05959, EC 2.4.3.7). Catalysed by N-acetylgalactosaminide alpha-2,6-sialyltransferase (sialyltransferase 7D): st6galnac4; N-acetylgalactosaminide alpha-2,6-sialyltransferase (sialyltransferase 7E): 111952678, 111976154.
Forssman antigen <=> Globoside. UDP-N-acetyl-D-galactosamine + Globoside <=> UDP + Forssman antigen (R05965, EC 2.4.1.88). Catalysed by globoside alpha-N-acetylgalactosaminyltransferase: 111962053, 111980919, 111981608, 112069843.
Forssman antigen <=> Globoside. H2O + Forssman antigen <=> N-Acetyl-D-galactosamine + Globoside (R05966, EC 3.2.1.49). Catalysed by alpha-N-acetylgalactosaminidase: 111954345, 111965311.
Sialyl-3-paragloboside <=> IV3NeuAc,III3Fuc-nLc4Cer. GDP-L-fucose + Sialyl-3-paragloboside <=> GDP + IV3NeuAc,III3Fuc-nLc4Cer (R06075, EC 2.4.1.-). Catalysed by galactoside alpha-1,3-fucosyltransferase 4: 112076251; galactoside alpha-1,3-fucosyltransferase 7: 111963956.
Type IA glycolipid <=> IV2Fuc-Lc4Cer. UDP-N-acetyl-D-galactosamine + IV2Fuc-Lc4Cer <=> UDP + Type IA glycolipid (R06167, EC 2.4.1.40). Catalysed by histo-blood group ABO system transferase: 112074307.
L-Allothreonine <=> Glycine. L-Allothreonine <=> Glycine + Acetaldehyde (R06171, EC 4.1.2.48). Catalysed by threonine aldolase: tha1.
Type II A antigen <=> IV2Fuc-nLc4Cer. UDP-N-acetyl-D-galactosamine + IV2Fuc-nLc4Cer <=> UDP + Type II A antigen (R06187, EC 2.4.1.40). Catalysed by histo-blood group ABO system transferase: 112074307.
Type IIIH glycolipid <=> Type IIIA glycolipid. UDP-N-acetyl-D-galactosamine + Type IIIH glycolipid <=> UDP + Type IIIA glycolipid (R06197, EC 2.4.1.40). Catalysed by histo-blood group ABO system transferase: 112074307.
11H-14,15-EETA <=> 15(S)-HPETE. 15(S)-HPETE <=> 11H-14,15-EETA (R07043, EC 1.14.14.1). Catalysed by cytochrome P450 family 2 subfamily J: 111971193.
15(S)-HPETE <=> (15S)-15-Hydroxy-5,8,11-cis-13-trans-eicosatetraenoate. 2 Glutathione + 15(S)-HPETE <=> Glutathione disulfide + (15S)-15-Hydroxy-5,8,11-cis-13-trans-eicosatetraenoate + H2O (R07035, EC 1.11.1.12). Catalysed by phospholipid-hydroperoxide glutathione peroxidase: 111952959, 111957159, 111975698.
15(S)-HPETE <=> 15H-11,12-EETA (R07042, EC 1.14.14.1). Catalysed by cytochrome P450 family 2 subfamily J: 111971193.
15H-11,12-EETA <=> 11,12,15-THETA. 15H-11,12-EETA + H2O <=> 11,12,15-THETA (R07044, EC 1.14.14.1). Catalysed by cytochrome P450 family 2 subfamily J: 111971193.
11H-14,15-EETA <=> 11,14,15-THETA. 11H-14,15-EETA + H2O <=> 11,14,15-THETA (R07045, EC 1.14.14.1). Catalysed by cytochrome P450 family 2 subfamily J: 111971193.
19(S)-HETE <=> Arachidonate. Arachidonate + [Reduced NADPH---hemoprotein reductase] + Oxygen <=> 19(S)-HETE + [Oxidized NADPH---hemoprotein reductase] + H2O (R07046, EC 1.14.14.1). Catalysed by cytochrome P450 family 2 subfamily J: 111971193.
9(10)-EpOME <=> Linoleate. Linoleate + Oxygen + NADPH + H+ <=> 9(10)-EpOME + NADP+ + H2O (R07055, EC 1.14.14.1). Catalysed by cytochrome P450 family 2 subfamily J: 111971193; cytochrome P450 family 3 subfamily A: cyp3a65.
12(13)-EpOME <=> Linoleate. Linoleate + Oxygen + NADPH + H+ <=> 12(13)-EpOME + NADP+ + H2O (R07056, EC 1.14.14.1). Catalysed by cytochrome P450 family 2 subfamily J: 111971193; cytochrome P450 family 3 subfamily A: cyp3a65.
1-(1-Alkenyl)-sn-glycero-3-phosphoethanolamine <=> O-1-Alk-1-enyl-2-acyl-sn-glycero-3-phosphoethanolamine. O-1-Alk-1-enyl-2-acyl-sn-glycero-3-phosphoethanolamine + H2O <=> 1-(1-Alkenyl)-sn-glycero-3-phosphoethanolamine + Carboxylate (R07379, EC 3.1.1.4). Catalysed by secretory phospholipase A2: 111949941, 111950505, 111957543, 111963655, 111974663, 111974665, 111975153, 111980488, 111981698, 111982298, pla2g3, 112073888, 112073889, 112074112, pla2g12a, 112074600, proca1; phospholipase B1, membrane-associated: plb1, si:dkey-177p2.18, 112068685; cytosolic phospholipase A2: 111971555, pla2g4ab, pla2g4f.1, pla2g4aa; calcium-independent phospholipase A2: pla2g6; HRAS-like suppressor 3: 111964201, 111965937, 111965938, 111967267.
1-(1-Alkenyl)-sn-glycero-3-phosphoethanolamine <=> 1-(1-Alkenyl)-sn-glycerol. 1-(1-Alkenyl)-sn-glycero-3-phosphoethanolamine + H2O <=> 1-(1-Alkenyl)-sn-glycerol + Ethanolamine phosphate (R07380, EC 3.1.4.-). Catalysed by ectonucleotide pyrophosphatase/phosphodiesterase family member 6: enpp6 (111967299).
1-(1-Alkenyl)-sn-glycero-3-phosphoethanolamine <=> 1-(1-Alkenyl)-sn-glycero-3-phosphate. 1-(1-Alkenyl)-sn-glycero-3-phosphoethanolamine + H2O <=> 1-(1-Alkenyl)-sn-glycero-3-phosphate + Ethanolamine (R07388, EC 3.1.4.39). Catalysed by ectonucleotide pyrophosphatase/phosphodiesterase family member 2: 111954933, enpp2l (111955619); lysophospholipase D: gdpd1 (111949439), 111971461, 111982019.
4-Fluoromuconolactone <=> 2-Maleylacetate. 4-Fluoromuconolactone + H2O <=> 2-Maleylacetate + Hydrofluoric acid (R08121, EC 3.1.1.45). Catalysed by carboxymethylenebutenolidase: cmbl.
9-cis-Retinol <=> 9-cis-Retinal. 9-cis-Retinol + NAD+ <=> 9-cis-Retinal + NADH + H+ (R08382, EC 1.1.1.315). Catalysed by 11-cis-retinol dehydrogenase / 3alpha-hydroxysteroid dehydrogenase: rdh5.
